Pathway: Carbon fixation in photosynthetic organisms - Pseudomonas aeruginosa NCGM 1900
KEGG pathway paeb00710
Organism: Pseudomonas aeruginosa NCGM 1900 (Prokaryotes > Bacteria > other Gammaproteobacteria > Pseudomonas)
Genes are placed on KEGG's reference pathway by orthology. The organism may not use every step.
Class: Metabolism > Energy metabolism

Reductive pentose phosphate cycle (Calvin cycle) (module M00165, partly present)
Step 1: CO2 + D-Ribulose 1,5-bisphosphate => 3-Phospho-D-glycerate. Reaction R00024. No gene is listed for this step.
Step 2: 3-Phospho-D-glycerate => 3-Phospho-D-glyceroyl phosphate. ATP + 3-Phospho-D-glycerate <=> ADP + 3-Phospho-D-glyceroyl phosphate (R01512, EC 2.7.2.3). Catalysed by phosphoglycerate kinase: pgk (NCGM1900_0565).
Step 3: 3-Phospho-D-glyceroyl phosphate => D-Glyceraldehyde 3-phosphate. D-Glyceraldehyde 3-phosphate + Orthophosphate + NAD+ <=> 3-Phospho-D-glyceroyl phosphate + NADH + H+ (R01061, EC 1.2.1.12). Catalysed by glyceraldehyde 3-phosphate dehydrogenase (phosphorylating): gapA (NCGM1900_3104), gapA (NCGM1900_3304).
Step 4: D-Glyceraldehyde 3-phosphate <=> Glycerone phosphate (R01015, EC 5.3.1.1). Catalysed by triosephosphate isomerase (TIM): tpiA (NCGM1900_5481).
Step 5: D-Glyceraldehyde 3-phosphate + Glycerone phosphate => D-Fructose 1,6-bisphosphate. D-Fructose 1,6-bisphosphate <=> Glycerone phosphate + D-Glyceraldehyde 3-phosphate (R01068, EC 4.1.2.13). Catalysed by fructose-bisphosphate aldolase, class II: fda (NCGM1900_0568).
Step 6: D-Fructose 1,6-bisphosphate => D-Fructose 6-phosphate. D-Fructose 1,6-bisphosphate + H2O <=> D-Fructose 6-phosphate + Orthophosphate (R00762, EC 3.1.3.11). Catalysed by fructose-1,6-bisphosphatase I: fbp (NCGM1900_5867).
Step 7: D-Fructose 6-phosphate + D-Glyceraldehyde 3-phosphate <=> D-Erythrose 4-phosphate + D-Xylulose 5-phosphate (R01067, EC 2.2.1.1). Catalysed by transketolase: tktA (NCGM1900_0561).
Step 8: D-Erythrose 4-phosphate + Glycerone phosphate => Sedoheptulose 1,7-bisphosphate. Sedoheptulose 1,7-bisphosphate <=> Glycerone phosphate + D-Erythrose 4-phosphate (R01829, EC 4.1.2.13). Catalysed by fructose-bisphosphate aldolase, class II: fda.
Step 9: From the product of step 7: D-Erythrose 4-phosphate + D-Fructose 6-phosphate => Sedoheptulose 7-phosphate + D-Glyceraldehyde 3-phosphate. Sedoheptulose 7-phosphate + D-Glyceraldehyde 3-phosphate <=> D-Erythrose 4-phosphate + D-Fructose 6-phosphate (R08575, EC 2.2.1.2). Catalysed by transaldolase: tal (NCGM1900_3618).
Step 10: From the product of step 8: Sedoheptulose 1,7-bisphosphate => Sedoheptulose 7-phosphate. Reaction R01845. No gene is listed for this step.
Step 11: Sedoheptulose 7-phosphate + D-Glyceraldehyde 3-phosphate <=> D-Ribose 5-phosphate + D-Xylulose 5-phosphate (R01641, EC 2.2.1.1). Catalysed by transketolase: tktA.
Step 12: D-Ribose 5-phosphate <=> D-Ribulose 5-phosphate (R01056, EC 5.3.1.6). Catalysed by ribose 5-phosphate isomerase A: rpiA (NCGM1900_0331).
Step 13: From the product of step 11: D-Xylulose 5-phosphate => D-Ribulose 5-phosphate. D-Ribulose 5-phosphate <=> D-Xylulose 5-phosphate (R01529, EC 5.1.3.1). Catalysed by ribulose-phosphate 3-epimerase: rpe (NCGM1900_0623).
Step 14: D-Ribulose 5-phosphate => D-Ribulose 1,5-bisphosphate. Reaction R01523. No gene is listed for this step.

C4-dicarboxylic acid cycle, phosphoenolpyruvate carboxykinase type (module M00170, partly present)
Step 1: Phosphoenolpyruvate => Oxaloacetate. Orthophosphate + Oxaloacetate <=> H2O + Phosphoenolpyruvate + CO2 (R00345, EC 4.1.1.31). Catalysed by phosphoenolpyruvate carboxylase: ppc (NCGM1900_2589).
Step 2: Oxaloacetate <=> L-Aspartate. Reaction R00355. No gene is listed for this step.
Step 3: L-Aspartate <=> Oxaloacetate. Reaction R00355. No gene is listed for this step.
Step 4: Oxaloacetate => Phosphoenolpyruvate. ATP + Oxaloacetate <=> ADP + Phosphoenolpyruvate + CO2 (R00341, EC 4.1.1.49). Catalysed by phosphoenolpyruvate carboxykinase (ATP): pckA (NCGM1900_5987).

Further reactions
  (S)-Malate <=> Pyruvate + CO2. (S)-Malate + NADP+ <=> Pyruvate + CO2 + NADPH + H+ (R00216, EC 1.1.1.40). Catalysed by malate dehydrogenase (oxaloacetate-decarboxylating)(NADP+): maeB (NCGM1900_5801).
